Path2Models BMID000000141217: Citrate cycle (TCA cycle)
Organism: Comamonas testosteroni (strain CNB-2)
25 reactions and 28 genes.
The model assigns no subsystems; reactions are grouped by the KEGG pathway of their KEGG reaction, so a group may be only a fragment of its pathway. Arrows are two-way because the pipeline did not curate directions.

1. oxalosuccinate carboxy-lyase (2-oxoglutarate-forming), EC 1.1.1.41, 1.1.1.42, 4.1.1.-
   H(+) + oxalatosuccinate(3-) ⇌ CO(2) + 2-oxoglutarate  (intracellular)
   Genes: CtCNB1_2811 or CtCNB1_2815
   KEGG R00268

2. R00621, EC 1.2.4.2
   2 H(+) + 2-oxoglutarate + Thiamine diphosphate ⇌ CO(2) + 3-Carboxy-1-hydroxypropyl-ThPP  (intracellular)
   Genes: CtCNB1_2132 or CtCNB1_2133 or CtCNB1_2134 or CtCNB1_2250
   KEGG R00621

3. R03316, EC 1.2.4.2
   [Dihydrolipoyllysine-residue succinyltransferase] S-succinyldihydrolipoyllysine + Thiamine diphosphate ⇌ 3-Carboxy-1-hydroxypropyl-ThPP + Enzyme N6-(lipoyl)lysine  (intracellular)
   Genes: CtCNB1_2132 or CtCNB1_2133 or CtCNB1_2134 or CtCNB1_2250
   KEGG R03316

4. R03270, EC 1.2.4.1
   H(+) + [Dihydrolipoyllysine-residue acetyltransferase] S-acetyldihydrolipoyllysine + Thiamine diphosphate ⇌ 2-Hydroxyethyl-ThPP + Enzyme N6-(lipoyl)lysine  (intracellular)
   Genes: CtCNB1_2247 or CtCNB1_2134 or CtCNB1_2248 or CtCNB1_2250
   KEGG R03270

5. pyruvate:thiamin diphosphate acetaldehydetransferase (decarboxylating), EC 1.2.4.1, 2.2.1.6, 4.1.1.1
   H(+) + H(+) + pyruvate + Thiamine diphosphate ⇌ CO(2) + 2-Hydroxyethyl-ThPP  (intracellular)
   Genes: CtCNB1_2247 or CtCNB1_1658 or CtCNB1_1659 or CtCNB1_2134 or CtCNB1_2248 or CtCNB1_2250
   KEGG R00014

6. GTP:oxaloacetate carboxy-lyase (adding GTP;phosphoenolpyruvate-forming), EC 4.1.1.32
   H(+) + oxaloacetate + GTP ⇌ CO(2) + GDP(2-) + phosphoenolpyruvate  (intracellular)
   Genes: CtCNB1_0071 or CtCNB1_3531
   KEGG R00431

7. ITP:oxaloacetate carboxy-lyase (adding ITP; phosphoenolpyruvate-forming), EC 4.1.1.32, 4.1.1.49
   H(+) + CO(2) + phosphoenolpyruvate + IDP ⇌ ITP(3-) + oxaloacetate  (intracellular)
   Genes: CtCNB1_0071 or CtCNB1_3531
   KEGG R00726

8. Succinate:CoA ligase (IDP-forming), EC 6.2.1.4
   H(+) + phosphate + IDP + succinyl-CoA(5-) ⇌ CoA + succinate(2-) + ITP(3-)  (intracellular)
   Genes: CtCNB1_4774 or CtCNB1_4775
   KEGG R00727

9. Succinate:CoA ligase (ADP-forming), EC 6.2.1.4, 6.2.1.5
   ADP + phosphate + succinyl-CoA(5-) ⇌ CoA + succinate(2-) + ATP  (intracellular)
   Genes: CtCNB1_4774 or CtCNB1_4775
   KEGG R00405

10. Succinate:CoA ligase (GDP-forming), EC 6.2.1.4
   H(+) + CoA + succinate(2-) + GTP ⇌ GDP(2-) + phosphate + succinyl-CoA(5-)  (intracellular)
   Genes: CtCNB1_4774 or CtCNB1_4775
   KEGG R00432

11. succinyl-CoA:enzyme N6-(dihydrolipoyl)lysine S-succinyltransferase, EC 2.3.1.61
   dihydrolipoylprotein + succinyl-CoA(5-) ⇌ CoA + [Dihydrolipoyllysine-residue succinyltransferase] S-succinyldihydrolipoyllysine  (intracellular)
   Genes: CtCNB1_2133 or CtCNB1_2132 or CtCNB1_2134 or CtCNB1_2250
   KEGG R02570

12. 2-oxoglutarate:ferredoxin oxidoreductase (decarboxylating), EC 1.2.7.3
   2 H(+) + CO(2) + 2 reduced ferredoxin + succinyl-CoA(5-) ⇌ CoA + 2 oxidized ferredoxin + 2-oxoglutarate  (intracellular)
   Genes: CtCNB1_2132 or CtCNB1_2133 or CtCNB1_2134 or CtCNB1_2250
   KEGG R01197

13. Isocitrate:NAD+ oxidoreductase (decarboxylating), EC 1.1.1.286, 1.1.1.41
   NAD(+) + isocitrate(3-) ⇌ NADH(2-) + CO(2) + 2-oxoglutarate  (intracellular)
   Genes: CtCNB1_2811 or CtCNB1_2815
   KEGG R00709

14. pyruvate:ferredoxin 2-oxidoreductase (CoA-acetylating), EC 1.2.7.-, 1.2.7.1
   H(+) + CO(2) + reduced ferredoxin + acetyl-CoA(4-) ⇌ CoA + oxidized ferredoxin + pyruvate  (intracellular)
   Genes: CtCNB1_2134 or CtCNB1_2247 or CtCNB1_2248 or CtCNB1_2250
   KEGG R01196

15. ATP:oxaloacetate carboxy-lyase (transphosphorylating;phosphoenolpyruvate-forming), EC 4.1.1.49
   CO(2) + ADP + phosphoenolpyruvate ⇌ ATP + oxaloacetate  (intracellular)
   Genes: CtCNB1_0071 or CtCNB1_3531
   KEGG R00341

16. acetyl-CoA:oxaloacetate C-acetyltransferase (thioester-hydrolysing), EC 2.3.3.1, 2.3.3.3, 4.1.3.7
   H2O + acetyl-CoA(4-) + oxaloacetate ⇌ H(+) + CoA + citrate  (intracellular)
   Genes: CtCNB1_3351 or CtCNB1_3395 or CtCNB1_0226 or CtCNB1_3386
   KEGG R00351

17. citrate hydro-lyase (cis-aconitate-forming), EC 4.2.1.3, 4.2.1.4
   H2O + cis-aconitate(3-) ⇌ citrate  (intracellular)
   Genes: CtCNB1_1267 or CtCNB1_3356 or CtCNB1_3384
   KEGG R01325

18. acetyl-CoA:oxaloacetate C-acetyltransferase [(pro-S)-carboxymethyl-forming, ADP-phosphorylating], EC 2.3.3.8, 4.1.3.6
   CoA + citrate + ATP ⇌ acetyl-CoA(4-) + oxaloacetate + ADP + phosphate  (intracellular)
   Genes: CtCNB1_3351 or CtCNB1_3395 or CtCNB1_0226 or CtCNB1_3386
   KEGG R00352

19. acetyl-CoA:enzyme N6-(dihydrolipoyl)lysine S-acetyltransferase, EC 2.3.1.12
   dihydrolipoylprotein + acetyl-CoA(4-) ⇌ CoA + [Dihydrolipoyllysine-residue acetyltransferase] S-acetyldihydrolipoyllysine  (intracellular)
   Genes: CtCNB1_2248 or CtCNB1_2134 or CtCNB1_2247 or CtCNB1_2250
   KEGG R02569

20. (S)-malate:NAD+ oxidoreductase, EC 1.1.1.299, 1.1.1.37, 1.1.1.38
   H(+) + NADH(2-) + oxaloacetate ⇌ NAD(+) + (S)-malate  (intracellular)
   Genes: CtCNB1_3388
   KEGG R00342

21. (S)-malate hydro-lyase (fumarate-forming), EC 4.2.1.2
   H2O + fumarate(2-) ⇌ (S)-malate  (intracellular)
   Genes: CtCNB1_1380 or CtCNB1_1382
   KEGG R01082

22. enzyme N6-(dihydrolipoyl)lysine:NAD+ oxidoreductase, EC 1.8.1.4
   H(+) + NADH(2-) + Enzyme N6-(lipoyl)lysine ⇌ dihydrolipoylprotein + NAD(+)  (intracellular)
   Genes: CtCNB1_2134 or CtCNB1_2250 or CtCNB1_2132 or CtCNB1_2133 or CtCNB1_2247 or CtCNB1_2248
   KEGG R07618

23. Succinate:ubiquinone oxidoreductase, EC 1.3.5.1
   succinate(2-) + Ubiquinone ⇌ Ubiquinol + fumarate(2-)  (intracellular)
   Genes: CtCNB1_3390 or CtCNB1_3391 or CtCNB1_3392 or CtCNB1_3393
   KEGG R02164

24. Isocitrate:NADP+ oxidoreductase, EC 1.1.1.42
   H(+) + oxalatosuccinate(3-) + NADPH ⇌ NADP(+) + isocitrate(3-)  (intracellular)
   Genes: CtCNB1_2811 or CtCNB1_2815
   KEGG R01899

25. isocitrate hydro-lyase (cis-aconitate-forming), EC 4.2.1.3
   H2O + cis-aconitate(3-) ⇌ isocitrate(3-)  (intracellular)
   Genes: CtCNB1_1267 or CtCNB1_3356 or CtCNB1_3384
   KEGG R01900

Genes: CtCNB1_2247, CtCNB1_1658, CtCNB1_1659, CtCNB1_2134, CtCNB1_2248, CtCNB1_2250, CtCNB1_2132, CtCNB1_2133, CtCNB1_0071, CtCNB1_3531, CtCNB1_4774, CtCNB1_4775, CtCNB1_2811, CtCNB1_2815, CtCNB1_1380, CtCNB1_1382, CtCNB1_1267, CtCNB1_3356, CtCNB1_3384, CtCNB1_3351, CtCNB1_3395, CtCNB1_0226, CtCNB1_3386, CtCNB1_3388, CtCNB1_3390, CtCNB1_3391, CtCNB1_3392, CtCNB1_3393